# Pinene, camphor and geraniol degradation - Brucella melitensis M28
KEGG pathway bmz00907
Organism: Brucella melitensis M28 (Prokaryotes > Bacteria > Alphaproteobacteria > Brucella)
Derived from the reference map by orthology, which does not show that the pathway is active here.
Only part of this genome's gene assignments is listed here.
Class: Metabolism > Metabolism of terpenoids and polyketides

Reactions:
- 3-Hydroxy-3-(4-methylpent-3-en-1-yl)glutaryl-CoA => 7-Methyl-3-oxo-6-octenoyl-CoA. 3-Hydroxy-3-(4-methylpent-3-en-1-yl)glutaryl-CoA <=> 7-Methyl-3-oxo-6-octenoyl-CoA + Acetate (R08090, EC 4.1.3.4). Catalysed by hydroxymethylglutaryl-CoA lyase: BM28_A0016.
- (2E)-5-Methylhexa-2,4-dienoyl-CoA => 3-Hydroxy-5-methylhex-4-enoyl-CoA. (2E)-5-Methylhexa-2,4-dienoyl-CoA + H2O <=> 3-Hydroxy-5-methylhex-4-enoyl-CoA (R08093, EC 4.2.1.17). Catalysed by enoyl-CoA hydratase: BM28_A2172, BM28_B0216, BM28_B1081; 3-hydroxyacyl-CoA dehydrogenase / enoyl-CoA hydratase / 3-hydroxybutyryl-CoA epimerase: BM28_B0761.
- 3-Hydroxy-5-methylhex-4-enoyl-CoA => 5-Methyl-3-oxo-4-hexenoyl-CoA. 3-Hydroxy-5-methylhex-4-enoyl-CoA + NAD+ <=> 5-Methyl-3-oxo-4-hexenoyl-CoA + NADH + H+ (R08094, EC 1.1.1.35). Catalysed by 3-hydroxyacyl-CoA dehydrogenase / enoyl-CoA hydratase / 3-hydroxybutyryl-CoA epimerase: BM28_B0761.
- cis-2-Methyl-5-isopropylhexa-2,5-dienoyl-CoA => 3-Hydroxy-2,6-dimethyl-5-methylene-heptanoyl-CoA. cis-2-Methyl-5-isopropylhexa-2,5-dienoyl-CoA + H2O <=> 3-Hydroxy-2,6-dimethyl-5-methylene-heptanoyl-CoA (R06411, EC 4.2.1.17). Catalysed by enoyl-CoA hydratase: BM28_A2172, BM28_B0216, BM28_B1081; 3-hydroxyacyl-CoA dehydrogenase / enoyl-CoA hydratase / 3-hydroxybutyryl-CoA epimerase: BM28_B0761.
- trans-2-Methyl-5-isopropylhexa-2,5-dienoyl-CoA => 3-Hydroxy-2,6-dimethyl-5-methylene-heptanoyl-CoA. trans-2-Methyl-5-isopropylhexa-2,5-dienoyl-CoA + H2O <=> 3-Hydroxy-2,6-dimethyl-5-methylene-heptanoyl-CoA (R06412, EC 4.2.1.17). Catalysed by enoyl-CoA hydratase: BM28_A2172, BM28_B0216, BM28_B1081; 3-hydroxyacyl-CoA dehydrogenase / enoyl-CoA hydratase / 3-hydroxybutyryl-CoA epimerase: BM28_B0761.
